Cardiolipin Biosynthesis CL(18:2(9Z,12Z)/22:5(4Z,7Z,10Z,13Z,16Z)/22:5(7Z,10Z,13Z,16Z,19Z)/16:1(9Z)) (SMP0071909, PW072925)

Organism: Mus musculus
Category: Metabolic

Description
Cardiolipin (CL) is an important component of the inner mitochondrial membrane where it constitutes about 20% of the total lipid composition. It is essential for the optimal function of numerous enzymes that are involved in mitochondrial energy metabolism (Wikipedia). Cardiolipin biosynthesis occurs mainly in the mitochondria, but there also exists an alternative synthesis route for CDP-diacylglycerol that takes place in the endoplasmic reticulum. This second route may supplement this pathway. All membrane-localized enzymes are coloured dark green in the image. First, dihydroxyacetone phosphate (or glycerone phosphate) from glycolysis is used by the cytosolic enzyme glycerol-3-phosphate dehydrogenase [NAD(+)] to synthesize sn-glycerol 3-phosphate. Second, the mitochondrial outer membrane enzyme glycerol-3-phosphate acyltransferase esterifies an acyl-group to the sn-1 position of sn-glycerol 3-phosphate to form 1-acyl-sn-glycerol 3-phosphate (lysophosphatidic acid or LPA). Third, the enzyme 1-acyl-sn-glycerol-3-phosphate acyltransferase converts LPA into phosphatidic acid (PA or 1,2-diacyl-sn-glycerol 3-phosphate) by esterifying an acyl-group to the sn-2 position of the glycerol backbone. PA is then transferred to the inner mitochondrial membrane to continue cardiolipin synthesis. Fourth, magnesium-dependent phosphatidate cytidylyltransferase catalyzes the conversion of PA into CDP-diacylglycerol. Fifth, CDP-diacylglycerol--glycerol-3-phosphate 3-phosphatidyltransferase synthesizes phosphatidylglycerophosphate (PGP). Sixth, phosphatidylglycerophosphatase and protein-tyrosine phosphatase dephosphorylates PGP to form phosphatidylglycerol (PG). Last, cardiolipin synthase catalyzes the synthesis of cardiolipin by transferring a phosphatidyl group from a second CDP-diacylglycerol to PG. It requires a divalent metal cation cofactor.

Proteins
Glycerol-3-phosphate acyltransferase 1, mitochondrial (Gpam, Q61586); Phosphatidylglycerophosphatase and protein-tyrosine phosphatase 1 (Ptpmt1, Q66GT5); CDP-diacylglycerol--glycerol-3-phosphate 3-phosphatidyltransferase, mitochondrial (Pgs1, Q8BHF7); Phosphatidate cytidylyltransferase 2 (Cds2, Q99L43); 1-acyl-sn-glycerol-3-phosphate acyltransferase epsilon (Agpat5, Q9D1E8); Cardiolipin synthase (CMP-forming) (Crls1, Q80ZM8); Glycerol-3-phosphate dehydrogenase [NAD(+)], cytoplasmic (Gpd1, P13707)

Metabolites
CDP-DG(18:2(9Z,12Z)/22:5(4Z,7Z,10Z,13Z,16Z)); CDP-DG(22:5(7Z,10Z,13Z,16Z,19Z)/16:1(9Z)); CL(18:2(9Z,12Z)/22:5(4Z,7Z,10Z,13Z,16Z)/22:5(7Z,10Z,13Z,16Z,19Z)/16:1(9Z)); Coenzyme A; Cytidine monophosphate; Cytidine triphosphate; Dihydroxyacetone phosphate; Glycerol 3-phosphate; Hydrogen Ion; LPA(18:2(9Z,12Z)/0:0); Linoleoyl-CoA; NAD; NADH; Osbondoyl-CoA; PA(18:2(9Z,12Z)/22:5(4Z,7Z,10Z,13Z,16Z)); PG(18:2(9Z,12Z)/22:5(4Z,7Z,10Z,13Z,16Z)); PGP(18:2(9Z,12Z)/22:5(4Z,7Z,10Z,13Z,16Z)); Phosphate; Pyrophosphate; Water

Reactions and transport
1. NADH + Dihydroxyacetone phosphate + Hydrogen Ion => NAD + Glycerol 3-phosphate; enzyme: Glycerol-3-phosphate dehydrogenase [NAD(+)], cytoplasmic (Gpd1)
2. Linoleoyl-CoA + Glycerol 3-phosphate => Coenzyme A + LPA(18:2(9Z,12Z)/0:0); enzyme: Glycerol-3-phosphate acyltransferase 1, mitochondrial (Gpam)
3. Osbondoyl-CoA + LPA(18:2(9Z,12Z)/0:0) => Coenzyme A + PA(18:2(9Z,12Z)/22:5(4Z,7Z,10Z,13Z,16Z)); enzyme: 1-acyl-sn-glycerol-3-phosphate acyltransferase epsilon (Agpat5)
4. Transport: PA(18:2(9Z,12Z)/22:5(4Z,7Z,10Z,13Z,16Z)) [Mitochondrial Outer Membrane] => PA(18:2(9Z,12Z)/22:5(4Z,7Z,10Z,13Z,16Z)) [Mitochondrial Inner Membrane]
5. PA(18:2(9Z,12Z)/22:5(4Z,7Z,10Z,13Z,16Z)) + Cytidine triphosphate => CDP-DG(18:2(9Z,12Z)/22:5(4Z,7Z,10Z,13Z,16Z)) + Pyrophosphate; enzyme: Phosphatidate cytidylyltransferase 2 (Cds2); EC 2.7.7.41
6. CDP-DG(18:2(9Z,12Z)/22:5(4Z,7Z,10Z,13Z,16Z)) + Glycerol 3-phosphate => Cytidine monophosphate + PGP(18:2(9Z,12Z)/22:5(4Z,7Z,10Z,13Z,16Z)); enzyme: CDP-diacylglycerol--glycerol-3-phosphate 3-phosphatidyltransferase, mitochondrial (Pgs1); EC 2.7.8.5
7. Water + PGP(18:2(9Z,12Z)/22:5(4Z,7Z,10Z,13Z,16Z)) => PG(18:2(9Z,12Z)/22:5(4Z,7Z,10Z,13Z,16Z)) + Phosphate; enzyme: Phosphatidylglycerophosphatase and protein-tyrosine phosphatase 1 (Ptpmt1)
8. PG(18:2(9Z,12Z)/22:5(4Z,7Z,10Z,13Z,16Z)) + CDP-DG(22:5(7Z,10Z,13Z,16Z,19Z)/16:1(9Z)) => Cytidine monophosphate + CL(18:2(9Z,12Z)/22:5(4Z,7Z,10Z,13Z,16Z)/22:5(7Z,10Z,13Z,16Z,19Z)/16:1(9Z)); enzyme: Cardiolipin synthase (CMP-forming) (Crls1)

Linked pathways
Glycolysis via Dihydroxyacetone phosphate